Urea cycle in Bacteroides sp. 3_1_33FAA
Subsystem of AGORA 1.03 Bacteroides sp. 3_1_33FAA, a genome-scale metabolic model of Bacteroides sp. 3_1_33FAA. It holds 6 reactions and 5 genes.

1. N-acetylglutamate synthase (ACGS), EC 2.3.1.1
   Acetyl-CoA + L-glutamate(1-) => N-acetyl-L-glutamate(2-) + Coenzyme A + proton  (cytosol)
   Genes: 457391.3.peg.2396

2. Acetylornithine deacetylase, reversible (ACODAr)
   N(2)-acetyl-L-ornithine + Water <=> acetate + Ornithine  (cytosol)
   Genes: 457391.3.peg.4448

3. ornithine carbamoyltransferase (OCBT), EC 2.1.3.3
   Carbamoyl phosphate + Ornithine <=> L-citrulline + proton + hydrogenphosphate  (cytosol)
   Genes: 457391.3.peg.3700

4. N-acetyl-g-glutamyl-phosphate reductase (AGPR), EC 1.2.1.38
   2-acetamido-5-oxopentanoate + Nicotinamide adenine dinucleotide phosphate + hydrogenphosphate <=> N-acetyl-L-gamma-glutamyl phosphate(3-) + proton + Nicotinamide adenine dinucleotide phosphate - reduced  (cytosol)
   Genes: 457391.3.peg.2398

5. Arginase (ARGN), EC 3.5.3.1
   L-argininium(1+) + Water => Ornithine + Urea  (cytosol)
   Genes: 457391.3.peg.2832

6. L-Glutamate 5-Semialdehyde Dehydratase (Spontaneous) (G5SADs)
   L-Glutamate 5-semialdehyde => 1-Pyrroline-5-carboxylate + Water + proton  (cytosol)

Genes: 457391.3.peg.2396, 457391.3.peg.4448, 457391.3.peg.2398, 457391.3.peg.2832, 457391.3.peg.3700